AGORA2 Sarcina nov ERR1022285: Pyruvate metabolism
Organism: Sarcina nov ERR1022285
21 reactions and 27 genes.

1. aldehyde dehydrogenase (aminoacetaldehyde, nad[c]) (AACGLYDH), EC 1.2.1.3
   Aminoacetaldehyde + Water + Nicotinamide adenine dinucleotide <=> Glycine + 2 proton + Nicotinamide adenine dinucleotide - reduced  (cytosol)
   Genes: ERR1022285.contigs.RAST.CDS.1357
   MetaNetX MNXR27865

2. acetaldehyde dehydrogenase (acetylating) (ACALD), EC 1.2.1.10
   Acetaldehyde + Coenzyme A + Nicotinamide adenine dinucleotide <=> Acetyl-CoA + proton + Nicotinamide adenine dinucleotide - reduced  (cytosol)
   Genes: ERR1022285.contigs.RAST.CDS.1527
   MetaNetX MNXR353

3. Acetyl-CoA:carbon-dioxide ligase (ADP-forming) (ACCOACL), EC 6.4.1.2
   Acetyl-CoA + Carboxybiotin-carboxyl-carrier protein => Holocarboxylase (biotin covalent bound to Lys residue of apoC) + Malonyl-CoA  (cytosol)
   Genes: ERR1022285.contigs.RAST.CDS.3076 and ERR1022285.contigs.RAST.CDS.3075
   MetaNetX MNXR48676

4. Pyruvate-flavodoxin oxidoreductase (EC 1.2.7.-) (POR4), EC 1.2.7.1
   Acetyl-CoA + Carbon dioxide + Reduced ferredoxin <=> Coenzyme A + Oxidized ferredoxin + proton + Pyruvate  (cytosol)
   Genes: ERR1022285.contigs.RAST.CDS.1623 or ERR1022285.contigs.RAST.CDS.2050 or ERR1022285.contigs.RAST.CDS.2062
   MetaNetX MNXR84837

5. D-Lactate Dehydrogenase (LDH_D), EC 1.1.1.28
   D-lactate + Nicotinamide adenine dinucleotide <=> proton + Nicotinamide adenine dinucleotide - reduced + Pyruvate  (cytosol)
   Genes: ERR1022285.contigs.RAST.CDS.2896
   Rhea 16372; KEGG R00704; MetaNetX MNXR101037

6. pyruvate formate lyase (PFL), EC 2.3.1.54
   Coenzyme A + Pyruvate => Acetyl-CoA + Formate  (cytosol)
   Genes: (ERR1022285.contigs.RAST.CDS.2593 or ERR1022285.contigs.RAST.CDS.2068) or (ERR1022285.contigs.RAST.CDS.2594 or ERR1022285.contigs.RAST.CDS.2321)
   MetaNetX MNXR4175

7. phosphotransacetylase (PTAr), EC 2.3.1.8
   Acetyl-CoA + hydrogenphosphate <=> Acetyl phosphate + Coenzyme A  (cytosol)
   Genes: ERR1022285.contigs.RAST.CDS.3460
   MetaNetX MNXR4502

8. acetate kinase (ACKr), EC 2.7.2.1
   Acetate + ATP <=> Acetyl phosphate + ADP  (cytosol)
   Genes: ERR1022285.contigs.RAST.CDS.1679 or ERR1022285.contigs.RAST.CDS.3459
   MetaNetX MNXR390

9. acylphosphatase (2) (ACYP_2), EC 3.6.1.7
   Acetyl phosphate + Water => Acetate + proton + hydrogenphosphate  (cytosol)
   Genes: ERR1022285.contigs.RAST.CDS.2327
   MetaNetX MNXR461

10. alcohol dehydrogenase (glycerol) (ALCD19), EC 1.1.1.1
   D-Glyceraldehyde + proton + Nicotinamide adenine dinucleotide - reduced <=> Glycerol + Nicotinamide adenine dinucleotide  (cytosol)
   Genes: ERR1022285.contigs.RAST.CDS.1527 or ERR1022285.contigs.RAST.CDS.2434 or ERR1022285.contigs.RAST.CDS.1282
   MetaNetX MNXR68334

11. alcohol dehydrogenase (butanol) (ALCD4), EC 1.1.1.-
   butanol + Nicotinamide adenine dinucleotide <=> Butanal + proton + Nicotinamide adenine dinucleotide - reduced  (cytosol)
   Genes: ERR1022285.contigs.RAST.CDS.1541 and unknown gene
   MetaNetX MNXR15352

12. L-Lactate dehydrogenase, irreversible (L_LACD)
   2 Ferricytochrome c + L-lactate => 2 Ferrocytochrome C + 2 proton + Pyruvate  (cytosol)
   Genes: ERR1022285.contigs.RAST.CDS.3052 or ERR1022285.contigs.RAST.CDS.2971 or ERR1022285.contigs.RAST.CDS.611

13. L-Lactate dehydrogenase (ubiquinone) (L_LACD2), EC 1.1.2.3
   L-lactate + Ubiquinone-8 => Pyruvate + Ubiquinol-8  (cytosol)
   Genes: ERR1022285.contigs.RAST.CDS.611 or ERR1022285.contigs.RAST.CDS.2971 or ERR1022285.contigs.RAST.CDS.3052
   MetaNetX MNXR55668

14. L-Lactate dehydrogenase (menaquinone) (L_LACD3), EC 1.1.2.3
   L-lactate + Menaquinone 8 => Menaquinol 8 + Pyruvate  (cytosol)
   Genes: ERR1022285.contigs.RAST.CDS.2971 or ERR1022285.contigs.RAST.CDS.3052 or ERR1022285.contigs.RAST.CDS.611
   MetaNetX MNXR69304

15. Malic Enzyme (NADP) (ME2), EC 1.1.1.40
   L-malate + Nicotinamide adenine dinucleotide phosphate => Carbon dioxide + Nicotinamide adenine dinucleotide phosphate - reduced + Pyruvate  (cytosol)
   Genes: ERR1022285.contigs.RAST.CDS.2002
   Rhea 18256; KEGG R00216; MetaNetX MNXR101443

16. Methylglyoxal Synthase (MGSA), EC 4.2.3.3
   Dihydroxyacetone phosphate => methylglyoxal + hydrogenphosphate  (cytosol)
   Genes: ERR1022285.contigs.RAST.CDS.309
   Rhea 17940; KEGG R01016; MetaNetX MNXR101551

17. Lactoylglutathione Lyase (LGTHL), EC 4.4.1.5
   Reduced glutathione + methylglyoxal => (R)-S-lactoylglutathionate(1-)  (cytosol)
   Genes: ERR1022285.contigs.RAST.CDS.1251
   Rhea 19072; KEGG R02530; MetaNetX MNXR100355

18. Hydroxyacylglutathione Hydrolase (GLYOX), EC 3.1.2.6
   Water + (R)-S-lactoylglutathionate(1-) => Reduced glutathione + proton + D-lactate  (cytosol)
   Genes: ERR1022285.contigs.RAST.CDS.1235
   Rhea 25248; KEGG R01736; MetaNetX MNXR100353

19. D-Lactate dehydrogenase irreversible (D_LACD), EC 1.1.2.4, 1.1.2.5
   2 Ferricytochrome c + D-lactate => 2 Ferrocytochrome C + 2 proton + Pyruvate  (cytosol)
   Genes: ERR1022285.contigs.RAST.CDS.2896
   MetaNetX MNXR68632

20. D-lactate dehydrogenase (LDH_D2), EC 1.1.2.4
   D-lactate + Ubiquinone-8 => Pyruvate + Ubiquinol-8  (cytosol)
   Genes: ERR1022285.contigs.RAST.CDS.2896
   MetaNetX MNXR69308

21. phosphoenolpyruvate carboxylase, reversible (PPCr), EC 4.1.1.31
   proton + Oxaloacetate + hydrogenphosphate <=> Carbon dioxide + Water + Phosphoenolpyruvate  (cytosol)
   Genes: ERR1022285.contigs.RAST.CDS.2933
   MetaNetX MNXR4381